One subsystem of Model Exported from COBRA Toolbox (segrelab/Prochlorococcus_Model), a genome-scale metabolic model of Prochlorococcus marinus subsp. pastoris str. CCMP1986: 64 reactions and 50 genes.

reaction | equation | compartment | EC | gene rule | PMID
Glycolate Transport | Glycolate [cytoplasm] <-> Glycolate [extracellular] | several | - | - | -
3_Phospho_D_glycerate Transport carboxysome | 3-Phospho-D-glycerate [unknownCompartment2] -> 3-Phospho-D-glycerate [cytoplasm] | several | - | - | -
Ammonia Transport | Ammonia [cytoplasm] <-> Ammonia [extracellular] | several | - | COBRAProtein106 [PMM0263] | -
Biomass transport | Biomass [cytoplasm] <-> Biomass [extracellular] | several | - | - | -
Cadaverine Release | Cadaverine [cytoplasm] <-> Cadaverine [extracellular] | several | - | - | -
Cadmium diffusion | Cadmium [cytoplasm] <-> Cadmium [extracellular] | several | - | - | -
Sodium/Calcium ion channel | Ca2+ [cytoplasm] <-> Ca2+ [extracellular] | several | - | COBRAProtein218 [PMM0568] | -
chloride ion channel | Cl- [cytoplasm] <-> Cl- [extracellular] | several | - | COBRAProtein562 [PMM1701] | -
CO2 Transport cytoplasm | CO2 [cytoplasm] <-> CO2 [extracellular] | several | - | - | -
CO2 Transport carboxysome | CO2 [unknownCompartment2] -> CO2 [cytoplasm] | several | - | - | -
Cobalt ABC Transporter | H2O [cytoplasm] + ATP [cytoplasm] + Cobalt ion [extracellular] <-> ADP [cytoplasm] + Orthophosphate [cytoplasm] + Cobalt ion [cytoplasm] | several | - | COBRAProtein153 [PMM0392] | -
Copper ABC Transporter | H2O [cytoplasm] + ATP [cytoplasm] + Copper [extracellular] <-> ADP [cytoplasm] + Orthophosphate [cytoplasm] + Copper [cytoplasm] | several | - | COBRAProtein41 [PMM0131] | -
CO Transport | CO [cytoplasm] <-> CO [extracellular] | several | - | - | -
Cyanate ABC Transporter | H2O [cytoplasm] + ATP [cytoplasm] + Cyanate [extracellular] <-> ADP [cytoplasm] + Orthophosphate [cytoplasm] + Cyanate [cytoplasm] | several | - | COBRAProtein147 [PMM0370] and COBRAProtein148 [PMM0371] and COBRAProtein149 [PMM0372] | -
D-Glucose Transporter | D-Glucose [cytoplasm] <-> D-Glucose [extracellular] | several | - | COBRAProtein447 [PMM1323] | -
D_Ribulose_1_5_bisphosphate Transport carboxysome | D-Ribulose 1_5-bisphosphate [cytoplasm] -> D-Ribulose 1_5-bisphosphate [unknownCompartment2] | several | - | - | -
fake diffusion | Orthophosphate [cytoplasm] <-> Orthophosphate [extracellular] | several | - | COBRAProtein257 [PMM0671] and COBRAProtein258 [PMM0672] and COBRAProtein259 [PMM0673] and COBRAProtein266 [PMM0710] and COBRAProtein269 [PMM0723] and COBRAProtein270 [PMM0724] and COBRAProtein271 [PMM0725] | -
Used for simulation of dark growth | Glycogen [extracellular] <-> Glycogen [cytoplasm] | several | - | - | -
H2O Transport | H2O [cytoplasm] <-> H2O [extracellular] | several | - | - | -
H2O Transport carboxysome | H2O [cytoplasm] <-> H2O [unknownCompartment2] | several | - | - | -
Hydrogen sulfide Transport | Hydrogen sulfide [cytoplasm] <-> Hydrogen sulfide [extracellular] | several | - | - | -
Bicarbonate Transport Carboxysome | HCO3- [cytoplasm] <-> HCO3- [unknownCompartment2] | several | - | COBRAProtein84 [PMM0213] | -
Bicarbonate Transport | HCO3- [cytoplasm] <-> HCO3- [extracellular] | several | - | COBRAProtein84 [PMM0213] | -
H Transport | H+ [cytoplasm] <-> H+ [extracellular] | several | - | - | -
H Transport carboxysome | H+ [cytoplasm] <-> H+ car [unknownCompartment2] | several | - | - | -
Iron ABC Transporter | H2O [cytoplasm] + ATP [cytoplasm] + Fe2+ [extracellular] <-> ADP [cytoplasm] + Orthophosphate [cytoplasm] + Fe2+ [cytoplasm] | several | - | COBRAProtein187 [PMM0489] and COBRAProtein298 [PMM0803] and COBRAProtein404 [PMM1164] and COBRAProtein299 [PMM0807] | -
Light Transport (no photodamage cost) | Photon [extracellular] -> Photon [cytoplasm] | several | - | - | -
Light Transport (includes photodamage cost) | 0.02 ATP [cytoplasm] + Photon [extracellular] -> 0.02 ADP [cytoplasm] + 0.02 Orthophosphate [cytoplasm] + Photon [cytoplasm] | several | - | - | - Closed in the default model.
Magnesium ion channel | Magnesium cation [cytoplasm] <-> Magnesium cation [extracellular] | several | - | COBRAProtein532 [PMM1630] | -
Molybdenum diffusion | Molybdenum [cytoplasm] <-> Molybdenum [extracellular] | several | - | - | -
O2 Transport | Oxygen [cytoplasm] <-> O2 [extracellular] | several | - | - | -
Potassium ion channel | K+ [cytoplasm] <-> K+ [extracellular] | several | - | COBRAProtein29 [PMM0084] and COBRAProtein265 [PMM0704] | -
Selenate Transport | Selenate [cytoplasm] <-> Selenate [extracellular] | several | - | - | -
Sodium ion channel | Na+ [cytoplasm] <-> Na+ [extracellular] | several | - | COBRAProtein218 [PMM0568] and COBRAProtein184 [PMM0472] and COBRAProtein519 [PMM1600] and COBRAProtein28 [PMM0083] | -
Spermine Release | Spermine [cytoplasm] <-> Spermine [extracellular] | several | - | - | -
Strontium ion channel | Strontium cation [cytoplasm] <-> Strontium cation [extracellular] | several | - | - | -
Sulfate Transport | Sulfate [cytoplasm] <-> Sulfate [extracellular] | several | - | COBRAProtein85 [PMM0214] and COBRAProtein253 [PMM0644] | -
Thiosulfate Transport | Thiosulfate [extracellular] <-> Thiosulfate [cytoplasm] | several | - | - | -
Urea Exchange | Urea [cytoplasm] <-> Urea [extracellular] | several | - | COBRAProtein352 [PMM0970] and COBRAProtein353 [PMM0971] and COBRAProtein354 [PMM0972] and COBRAProtein355 [PMM0973] and COBRAProtein356 [PMM0974] | -
Zinc transporter | Zn2+ [cytoplasm] <-> Zn2+ [extracellular] | several | - | COBRAProtein234 [PMM0601] and COBRAProtein235 [PMM0602] and COBRAProtein236 [PMM0603] and COBRAProtein363 [PMM1029] and COBRAProtein364 [PMM1031] and COBRAProtein365 [PMM1032] | -
L_Alanine Transport | L-Alanine [cytoplasm] <-> L-Alanine [extracellular] | several | - | - | -
L_Arginine Transport | L-Arginine [cytoplasm] <-> L-Arginine [extracellular] | several | - | - | -
L_Asparagine Transport | L-Asparagine [cytoplasm] <-> L-Asparagine [extracellular] | several | - | - | -
L_Aspartate Transport | L-Aspartate [cytoplasm] <-> L-Aspartate [extracellular] | several | - | - | -
L_Cystine Transport | L-Cystine [cytoplasm] <-> L-Cystine [extracellular] | several | - | - | -
L_Glutamate Transport | L-Glutamate [cytoplasm] <-> L-Glutamate [extracellular] | several | - | COBRAProtein248 [PMM0628] | -
L_Glutamine Transport | L-Glutamine [cytoplasm] <-> L-Glutamine [extracellular] | several | - | - | -
Glycine Transport | Glycine [cytoplasm] <-> Glycine [extracellular] | several | - | - | -
L_Histidine Transport | L-Histidine [cytoplasm] <-> L-Histidine [extracellular] | several | - | - | -
L_Isoleucine Transport | L-Isoleucine [cytoplasm] <-> L-Isoleucine [extracellular] | several | - | - | -
L_Leucine Transport | L-Leucine [cytoplasm] <-> L-Leucine [extracellular] | several | - | - | -
L_Lysine Transport | L-Lysine [cytoplasm] <-> L-Lysine [extracellular] | several | - | - | -
L_Methionine Transport | L-Methionine [cytoplasm] <-> L-Methionine [extracellular] | several | - | - | -
L_Phenylalanine Transport | L-Phenylalanine [cytoplasm] <-> L-Phenylalanine [extracellular] | several | - | - | -
L_Proline Transport | L-Proline [cytoplasm] <-> L-Proline [extracellular] | several | - | - | -
L_Serine Transport | L-Serine [cytoplasm] <-> L-Serine [extracellular] | several | - | - | -
L_Threonine Transport | L-Threonine [cytoplasm] <-> L-Threonine [extracellular] | several | - | - | -
L_Tryptophan Transport | L-Tryptophan [cytoplasm] <-> L-Tryptophan [extracellular] | several | - | - | -
L_Tyrosine Transport | L-Tyrosine [cytoplasm] <-> L-Tyrosine [extracellular] | several | - | - | -
L_Valine Transport | L-Valine [cytoplasm] <-> L-Valine [extracellular] | several | - | - | -
Phospholipid transport | sn-Glycerol 3-phosphate [extracellular] <-> sn-Glycerol 3-phosphate [cytoplasm] | several | - | COBRAProtein117 [PMM0289] and COBRAProtein448 [PMM1324] and COBRAProtein118 [PMM0290] | -
Biotin transport | Biotin [cytoplasm] <-> Biotin [extracellular] | several | - | COBRAProtein333 [PMM0914] and COBRAProtein153 [PMM0392] and COBRAProtein38 [PMM0125] and COBRAProtein256 [PMM0666] | -
Lipopolysaccharide transport | Lipid A disaccharide [cytoplasm] <-> Lipid A disaccharide [extracellular] | several | - | COBRAProtein464 [PMM1386] and COBRAProtein279 [PMM0764] | -
Phosphonate transport | Phosphonate [cytoplasm] <-> Phosphonate [extracellular] | several | - | COBRAProtein257 [PMM0671] and COBRAProtein258 [PMM0672] and COBRAProtein259 [PMM0673] and COBRAProtein268 [PMM0717] | -

Genes: COBRAProtein106, COBRAProtein218, COBRAProtein562, COBRAProtein153, COBRAProtein41, COBRAProtein147, COBRAProtein148, COBRAProtein149, COBRAProtein447, COBRAProtein257, COBRAProtein258, COBRAProtein259, COBRAProtein266, COBRAProtein269, COBRAProtein270, COBRAProtein271, COBRAProtein84, COBRAProtein187, COBRAProtein298, COBRAProtein404, COBRAProtein299, COBRAProtein532, COBRAProtein29, COBRAProtein265, COBRAProtein184, COBRAProtein519, COBRAProtein28, COBRAProtein85, COBRAProtein253, COBRAProtein352, COBRAProtein353, COBRAProtein354, COBRAProtein355, COBRAProtein356, COBRAProtein234, COBRAProtein235, COBRAProtein236, COBRAProtein363, COBRAProtein364, COBRAProtein365, COBRAProtein248, COBRAProtein117, COBRAProtein448, COBRAProtein118, COBRAProtein333, COBRAProtein38, COBRAProtein256, COBRAProtein464, COBRAProtein279, COBRAProtein268

Subsystem: Transport